One subsystem of Lactobacillus rhamnosus strain Lrh39 (Tjmoutinho/Lactobacillus), a genome-scale metabolic model of Lacticaseibacillus rhamnosus: 8 reactions and 12 genes.
The model file names no subsystems; reactions are grouped by the subsystem or pathway that their identifiers have in BiGG, VMH, KEGG or MetaCyc, so a group may be only a fragment of its pathway.

1. (S)-2-Methyl-3-oxopropanoyl-CoA:pyruvate carboxyltransferase, EC 2.1.3.1
   Pyruvate + D-methylmalonyl-CoA ⇌ Oxaloacetate + Propionyl-CoA  (cytosol)
   Genes: 47715_._278_._peg_._1435

2. Malonyl-CoA:pyruvate carboxytransferase, EC 2.1.3.1
   Pyruvate + Malonyl-CoA ⇌ Acetyl-CoA + Oxaloacetate  (cytosol)
   Genes: 47715_._278_._peg_._1435

3. propanoyl-CoA:formate C-propanoyltransferase, EC 2.3.1.-, 2.3.1.54
   CoA + 2-Oxobutyrate ⇌ Formate + Propionyl-CoA  (cytosol)
   Genes: 47715_._278_._peg_._1381 or 47715_._278_._peg_._1382

4. propanoyl-CoA:phosphate propanoyltransferase, EC 2.3.1.-, 2.3.1.222, 2.3.1.8
   Phosphate + Propionyl-CoA ⇌ CoA + Propionyl phosphate  (cytosol)
   Genes: 47715_._278_._peg_._897

5. ATP:propanoate phosphotransferase, EC 2.7.2.1, 2.7.2.15
   ATP + Propionate ⇌ ADP + Propionyl phosphate  (cytosol)
   Genes: 47715_._278_._peg_._2955 or 47715_._278_._peg_._574

6. 3-oxopropanoate:NADP+ oxidoreductase (CoA-malonylating), EC 1.2.1.-, 1.2.1.18, 1.2.1.75
   NADP + CoA + 3-Oxopropanoate ⇌ NADPH + H+ + Malonyl-CoA  (cytosol)
   Genes: 47715_._278_._peg_._1834

7. (S)-Methylmalonyl-CoA hydrolase, EC 3.1.2.17
   H2O + D-methylmalonyl-CoA ⇌ CoA + H+ + Methylmalonate  (cytosol)
   Genes: 47715_._278_._peg_._2207

8. 2-Hydroxybutyrate:NAD+ oxidoreductase, EC 1.1.1.27
   NAD + 2-Hydroxybutyrate ⇌ NADH + H+ + 2-Oxobutyrate  (cytosol)
   Genes: 47715_._278_._peg_._1247 or 47715_._278_._peg_._1705 or 47715_._278_._peg_._1946 or 47715_._278_._peg_._2655

Genes: 47715_._278_._peg_._1435, 47715_._278_._peg_._1381, 47715_._278_._peg_._1382, 47715_._278_._peg_._1834, 47715_._278_._peg_._897, 47715_._278_._peg_._2955, 47715_._278_._peg_._574, 47715_._278_._peg_._2207, 47715_._278_._peg_._1247, 47715_._278_._peg_._1705, 47715_._278_._peg_._1946, 47715_._278_._peg_._2655

Subsystem: Propanoate metabolism